Exchange and demand reactions in Nitrosospira briensis C-128
Subsystem of KBase model GCF_000619905.2, a genome-scale metabolic model of Nitrosospira briensis C-128. It holds 77 reactions.

Boundary reactions, extracellular space, leaves the system: CO2; Gly-Gln; Succinate; Vitamin B12r; Fumarate; Gly-Tyr; Gly-Phe; Menaquinone 8; ala-L-asp-L; Gly-Cys; Gly-Leu; ala-L-glu-L; L-Aspartate; Salicin; Sorbitol; Dulcose; D-Mannose; Hg2+; gly-glu-L; D-Mannitol; Sucrose; met-L-ala-L; Maltose; ocdca; 2-Demethylmenaquinol 8; Ala-His; Palmitate; Ursin; Gly-Met; Cys-Gly; Spermidine; Urea; ala-L-Thr-L; H2S2O3; Menaquinol 8; L-Malate; 4-Hydroxy-benzylalcohol; L-Glutamine; Fe(III)dicitrate; Ala-Gln; Cd2+; Cbl; L-alanylglycine; Myristic acid; Ala-Leu; gly-pro-L; gly-asn-L; GLUM; gly-asp-L; Putrescine; Pb; N-Acetyl-D-glucosamine; Citrate; TRHL; Vitamin B12; D-Fructose; 2-Demethylmenaquinone 8.

Boundary reactions, extracellular space, both ways: Co2+; Zn2+; Mg; Mn2+; Cl-; fe3; D-Glucose; NH3; Na+; Phosphate; Ca2+; K+; O2; H+; H2O; Cu2+; Sulfate.

Boundary reactions, cytosol, leaves the system: glycogen(n-1); S-Adenosyl-4-methylthio-2-oxobutanoate; Biomass.